Pathway: Fatty acid biosynthesis - Lacticaseibacillus paracasei subsp. paracasei 8700:2
KEGG pathway lpi00061
Organism: Lacticaseibacillus paracasei subsp. paracasei 8700:2 (Prokaryotes > Bacteria > Bacilli > Lacticaseibacillus)
The steps and any description are KEGG's general ones. This genome's genes are matched to them by orthology.
Class: Metabolism > Lipid metabolism

Fatty acid biosynthesis, elongation (module M00083, complete in this genome)
1. Acetyl-[acyl-carrier protein] + Malonyl-[acyl-carrier protein] => Acetoacetyl-[acp]. Acetyl-[acyl-carrier protein] + Malonyl-[acyl-carrier protein] <=> Acetoacetyl-[acp] + CO2 + Acyl-carrier protein (R04355, EC 2.3.1.179). Catalysed by 3-oxoacyl-[acyl-carrier-protein] synthase II: LBPG_02034.
2. Acetoacetyl-[acp] <=> (3R)-3-Hydroxybutanoyl-[acyl-carrier protein]. (3R)-3-Hydroxybutanoyl-[acyl-carrier protein] + NADP+ <=> Acetoacetyl-[acp] + NADPH + H+ (R04533, EC 1.1.1.100). Catalysed by 3-oxoacyl-[acyl-carrier protein] reductase: LBPG_00089, LBPG_01981, LBPG_02035.
3. (3R)-3-Hydroxybutanoyl-[acyl-carrier protein] <=> But-2-enoyl-[acyl-carrier protein]. (3R)-3-Hydroxybutanoyl-[acyl-carrier protein] <=> But-2-enoyl-[acyl-carrier protein] + H2O (R04428, EC 4.2.1.59). Catalysed by 3-hydroxyacyl-[acyl-carrier-protein] dehydratase: LBPG_02032, LBPG_02041.
4. But-2-enoyl-[acyl-carrier protein] <=> Butyryl-[acp]. Butyryl-[acp] + NAD+ <=> But-2-enoyl-[acyl-carrier protein] + NADH + H+ (R04429, EC 1.3.1.9). Catalysed by enoyl-[acyl-carrier protein] reductase II: LBPG_02037.
5. Butyryl-[acp] + Malonyl-[acyl-carrier protein] => 3-Oxohexanoyl-[acp]. Butyryl-[acp] + Malonyl-[acyl-carrier protein] <=> 3-Oxohexanoyl-[acp] + CO2 + Acyl-carrier protein (R04952, EC 2.3.1.179). Catalysed by 3-oxoacyl-[acyl-carrier-protein] synthase II: LBPG_02034.
6. 3-Oxohexanoyl-[acp] <=> (3R)-3-Hydroxyhexanoyl-[acyl-carrier protein]. (3R)-3-Hydroxyhexanoyl-[acyl-carrier protein] + NADP+ <=> 3-Oxohexanoyl-[acp] + NADPH + H+ (R04953, EC 1.1.1.100). Catalysed by 3-oxoacyl-[acyl-carrier protein] reductase: LBPG_00089, LBPG_01981, LBPG_02035.
7. (3R)-3-Hydroxyhexanoyl-[acyl-carrier protein] <=> trans-Hex-2-enoyl-[acp]. (3R)-3-Hydroxyhexanoyl-[acyl-carrier protein] <=> trans-Hex-2-enoyl-[acp] + H2O (R04954, EC 4.2.1.59). Catalysed by 3-hydroxyacyl-[acyl-carrier-protein] dehydratase: LBPG_02032, LBPG_02041.
8. trans-Hex-2-enoyl-[acp] <=> Hexanoyl-[acp]. Hexanoyl-[acp] + NAD+ <=> trans-Hex-2-enoyl-[acp] + NADH + H+ (R04955, EC 1.3.1.9). Catalysed by enoyl-[acyl-carrier protein] reductase II: LBPG_02037.
9. Hexanoyl-[acp] + Malonyl-[acyl-carrier protein] => 3-Oxooctanoyl-[acp]. Hexanoyl-[acp] + Malonyl-[acyl-carrier protein] <=> 3-Oxooctanoyl-[acp] + CO2 + Acyl-carrier protein (R04957, EC 2.3.1.179). Catalysed by 3-oxoacyl-[acyl-carrier-protein] synthase II: LBPG_02034.
10. 3-Oxooctanoyl-[acp] <=> (3R)-3-Hydroxyoctanoyl-[acyl-carrier protein]. (3R)-3-Hydroxyoctanoyl-[acyl-carrier protein] + NADP+ <=> 3-Oxooctanoyl-[acp] + NADPH + H+ (R04536, EC 1.1.1.100). Catalysed by 3-oxoacyl-[acyl-carrier protein] reductase: LBPG_00089, LBPG_01981, LBPG_02035.
11. (3R)-3-Hydroxyoctanoyl-[acyl-carrier protein] <=> trans-Oct-2-enoyl-[acp]. (3R)-3-Hydroxyoctanoyl-[acyl-carrier protein] <=> trans-Oct-2-enoyl-[acp] + H2O (R04537, EC 4.2.1.59). Catalysed by 3-hydroxyacyl-[acyl-carrier-protein] dehydratase: LBPG_02032, LBPG_02041.
12. trans-Oct-2-enoyl-[acp] <=> Octanoyl-[acp]. Octanoyl-[acp] + NAD+ <=> trans-Oct-2-enoyl-[acp] + NADH + H+ (R04958, EC 1.3.1.9). Catalysed by enoyl-[acyl-carrier protein] reductase II: LBPG_02037.
13. Octanoyl-[acp] + Malonyl-[acyl-carrier protein] => 3-Oxodecanoyl-[acp]. Octanoyl-[acp] + Malonyl-[acyl-carrier protein] <=> 3-Oxodecanoyl-[acp] + CO2 + Acyl-carrier protein (R04960, EC 2.3.1.179). Catalysed by 3-oxoacyl-[acyl-carrier-protein] synthase II: LBPG_02034.
14. 3-Oxodecanoyl-[acp] <=> (3R)-3-Hydroxydecanoyl-[acyl-carrier protein]. (3R)-3-Hydroxydecanoyl-[acyl-carrier protein] + NADP+ <=> 3-Oxodecanoyl-[acp] + NADPH (R04534, EC 1.1.1.100). Catalysed by 3-oxoacyl-[acyl-carrier protein] reductase: LBPG_00089, LBPG_01981, LBPG_02035.
15. (3R)-3-Hydroxydecanoyl-[acyl-carrier protein] <=> trans-Dec-2-enoyl-[acp]. (3R)-3-Hydroxydecanoyl-[acyl-carrier protein] <=> trans-Dec-2-enoyl-[acp] + H2O (R04535, EC 4.2.1.59). Catalysed by 3-hydroxyacyl-[acyl-carrier-protein] dehydratase: LBPG_02032, LBPG_02041.
16. trans-Dec-2-enoyl-[acp] <=> Decanoyl-[acp]. Decanoyl-[acp] + NAD+ <=> trans-Dec-2-enoyl-[acp] + NADH + H+ (R04961, EC 1.3.1.9). Catalysed by enoyl-[acyl-carrier protein] reductase II: LBPG_02037.
17. Decanoyl-[acp] + Malonyl-[acyl-carrier protein] => 3-Oxododecanoyl-[acp]. Decanoyl-[acp] + Malonyl-[acyl-carrier protein] <=> 3-Oxododecanoyl-[acp] + CO2 + Acyl-carrier protein (R04963, EC 2.3.1.179). Catalysed by 3-oxoacyl-[acyl-carrier-protein] synthase II: LBPG_02034.
18. 3-Oxododecanoyl-[acp] <=> (3R)-3-Hydroxydodecanoyl-[acyl-carrier protein]. (3R)-3-Hydroxydodecanoyl-[acyl-carrier protein] + NADP+ <=> 3-Oxododecanoyl-[acp] + NADPH + H+ (R04964, EC 1.1.1.100). Catalysed by 3-oxoacyl-[acyl-carrier protein] reductase: LBPG_00089, LBPG_01981, LBPG_02035.
19. (3R)-3-Hydroxydodecanoyl-[acyl-carrier protein] <=> trans-Dodec-2-enoyl-[acp]. (3R)-3-Hydroxydodecanoyl-[acyl-carrier protein] <=> trans-Dodec-2-enoyl-[acp] + H2O (R04965, EC 4.2.1.59). Catalysed by 3-hydroxyacyl-[acyl-carrier-protein] dehydratase: LBPG_02032, LBPG_02041.
20. trans-Dodec-2-enoyl-[acp] <=> Dodecanoyl-[acyl-carrier protein]. Dodecanoyl-[acyl-carrier protein] + NAD+ <=> trans-Dodec-2-enoyl-[acp] + NADH + H+ (R04724, EC 1.3.1.9). Catalysed by enoyl-[acyl-carrier protein] reductase II: LBPG_02037.
21. Dodecanoyl-[acyl-carrier protein] + Malonyl-[acyl-carrier protein] => 3-Oxotetradecanoyl-[acp]. Dodecanoyl-[acyl-carrier protein] + Malonyl-[acyl-carrier protein] <=> 3-Oxotetradecanoyl-[acp] + CO2 + Acyl-carrier protein (R04726, EC 2.3.1.179). Catalysed by 3-oxoacyl-[acyl-carrier-protein] synthase II: LBPG_02034.
22. 3-Oxotetradecanoyl-[acp] <=> (3R)-3-Hydroxytetradecanoyl-[acyl-carrier protein]. (3R)-3-Hydroxytetradecanoyl-[acyl-carrier protein] + NADP+ <=> 3-Oxotetradecanoyl-[acp] + NADPH + H+ (R04566, EC 1.1.1.100). Catalysed by 3-oxoacyl-[acyl-carrier protein] reductase: LBPG_00089, LBPG_01981, LBPG_02035.
23. (3R)-3-Hydroxytetradecanoyl-[acyl-carrier protein] <=> trans-Tetradec-2-enoyl-[acp]. (3R)-3-Hydroxytetradecanoyl-[acyl-carrier protein] <=> trans-Tetradec-2-enoyl-[acp] + H2O (R04568, EC 4.2.1.59). Catalysed by 3-hydroxyacyl-[acyl-carrier-protein] dehydratase: LBPG_02032, LBPG_02041.
24. trans-Tetradec-2-enoyl-[acp] <=> Tetradecanoyl-[acp]. Tetradecanoyl-[acp] + NAD+ <=> trans-Tetradec-2-enoyl-[acp] + NADH + H+ (R04966, EC 1.3.1.9). Catalysed by enoyl-[acyl-carrier protein] reductase II: LBPG_02037.
25. Tetradecanoyl-[acp] + Malonyl-[acyl-carrier protein] => 3-Oxohexadecanoyl-[acp]. Tetradecanoyl-[acp] + Malonyl-[acyl-carrier protein] <=> 3-Oxohexadecanoyl-[acp] + CO2 + Acyl-carrier protein (R04968, EC 2.3.1.179). Catalysed by 3-oxoacyl-[acyl-carrier-protein] synthase II: LBPG_02034.
26. 3-Oxohexadecanoyl-[acp] <=> (3R)-3-Hydroxypalmitoyl-[acyl-carrier protein]. (3R)-3-Hydroxypalmitoyl-[acyl-carrier protein] + NADP+ <=> 3-Oxohexadecanoyl-[acp] + NADPH + H+ (R04543, EC 1.1.1.100). Catalysed by 3-oxoacyl-[acyl-carrier protein] reductase: LBPG_00089, LBPG_01981, LBPG_02035.
27. (3R)-3-Hydroxypalmitoyl-[acyl-carrier protein] <=> trans-Hexadec-2-enoyl-[acp]. (3R)-3-Hydroxypalmitoyl-[acyl-carrier protein] <=> trans-Hexadec-2-enoyl-[acp] + H2O (R04544, EC 4.2.1.59). Catalysed by 3-hydroxyacyl-[acyl-carrier-protein] dehydratase: LBPG_02032, LBPG_02041.
28. trans-Hexadec-2-enoyl-[acp] <=> Hexadecanoyl-[acp]. Hexadecanoyl-[acp] + NAD+ <=> trans-Hexadec-2-enoyl-[acp] + NADH + H+ (R04969, EC 1.3.1.9). Catalysed by enoyl-[acyl-carrier protein] reductase II: LBPG_02037.

Fatty acid biosynthesis, initiation (module M00082, complete in this genome)
1. Acetyl-CoA <=> Malonyl-CoA. ATP + Acetyl-CoA + HCO3- <=> ADP + Orthophosphate + Malonyl-CoA (R00742, EC 6.4.1.2). Catalysed by acetyl-CoA carboxylase, biotin carboxylase subunit: LBPG_02031; acetyl-CoA carboxylase carboxyl transferase subunit alpha: LBPG_02028; acetyl-CoA carboxylase carboxyl transferase subunit beta: LBPG_02030; acetyl-CoA carboxylase biotin carboxyl carrier protein: LBPG_02033.
2. Malonyl-CoA => Malonyl-[acyl-carrier protein]. Malonyl-CoA + Acyl-carrier protein <=> CoA + Malonyl-[acyl-carrier protein] (R01626, EC 2.3.1.39). Catalysed by [acyl-carrier-protein] S-malonyltransferase: LBPG_02036.
3. From the substrate of step 1: Acetyl-CoA => Acetyl-[acyl-carrier protein]. Reaction R01624. No gene is listed for this step.
4. Acetyl-[acyl-carrier protein] + Malonyl-[acyl-carrier protein] => Acetoacetyl-[acp]. Reaction R04355 (LBPG_02034), as in step 1 of module M00083.
- Alternative to steps 3-4: Acetyl-CoA + Malonyl-[acyl-carrier protein] => Acetoacetyl-[acp]. Acetyl-CoA + Malonyl-[acyl-carrier protein] <=> Acetoacetyl-[acp] + CoA + CO2 (R10707, EC 2.3.1.180). Catalysed by 3-oxoacyl-[acyl-carrier-protein] synthase III: LBPG_02039.

Further reactions
- Acyl-[acyl-carrier protein] + Malonyl-[acyl-carrier protein] => 3-Oxoacyl-[acyl-carrier protein]. Acyl-[acyl-carrier protein] + Malonyl-[acyl-carrier protein] <=> 3-Oxoacyl-[acyl-carrier protein] + CO2 + Acyl-carrier protein (R02768, EC 2.3.1.179). Catalysed by 3-oxoacyl-[acyl-carrier-protein] synthase II: LBPG_02034.
- 3-Oxoacyl-[acyl-carrier protein] <=> (3R)-3-Hydroxyacyl-[acyl-carrier protein]. (3R)-3-Hydroxyacyl-[acyl-carrier protein] + NADP+ <=> 3-Oxoacyl-[acyl-carrier protein] + NADPH + H+ (R02767, EC 1.1.1.100). Catalysed by 3-oxoacyl-[acyl-carrier protein] reductase: LBPG_00089, LBPG_01981, LBPG_02035.
- (3R)-3-Hydroxyacyl-[acyl-carrier protein] <=> trans-2,3-Dehydroacyl-[acyl-carrier protein]. (3R)-3-Hydroxyacyl-[acyl-carrier protein] <=> trans-2,3-Dehydroacyl-[acyl-carrier protein] + H2O (R10208, EC 4.2.1.59). Catalysed by 3-hydroxyacyl-[acyl-carrier-protein] dehydratase: LBPG_02032, LBPG_02041.
- trans-2,3-Dehydroacyl-[acyl-carrier protein] <=> Acyl-[acyl-carrier protein]. Acyl-[acyl-carrier protein] + NAD+ <=> trans-2,3-Dehydroacyl-[acyl-carrier protein] + NADH + H+ (R01403, EC 1.3.1.9). Catalysed by enoyl-[acyl-carrier protein] reductase II: LBPG_02037.
- Hexadecanoyl-[acp] + Malonyl-[acyl-carrier protein] => 3-Oxostearoyl-[acp]. Hexadecanoyl-[acp] + Malonyl-[acyl-carrier protein] <=> 3-Oxostearoyl-[acp] + Acyl-carrier protein + CO2 (R07762, EC 2.3.1.179). Catalysed by 3-oxoacyl-[acyl-carrier-protein] synthase II: LBPG_02034.
- 3-Oxostearoyl-[acp] <=> (3R)-3-Hydroxyoctadecanoyl-[acyl-carrier protein]. 3-Oxostearoyl-[acp] + NADPH + H+ <=> (3R)-3-Hydroxyoctadecanoyl-[acyl-carrier protein] + NADP+ (R07763, EC 1.1.1.100). Catalysed by 3-oxoacyl-[acyl-carrier protein] reductase: LBPG_00089, LBPG_01981, LBPG_02035.
- (3R)-3-Hydroxyoctadecanoyl-[acyl-carrier protein] <=> (2E)-Octadecenoyl-[acp]. (3R)-3-Hydroxyoctadecanoyl-[acyl-carrier protein] <=> (2E)-Octadecenoyl-[acp] + H2O (R07764, EC 2.3.1.-, 4.2.1.-). Catalysed by 3-hydroxyacyl-[acyl-carrier-protein] dehydratase: LBPG_02032, LBPG_02041.
- (2E)-Octadecenoyl-[acp] <=> Octadecanoyl-[acyl-carrier protein]. (2E)-Octadecenoyl-[acp] + NADH + H+ <=> Octadecanoyl-[acyl-carrier protein] + NAD+ (R07765, EC 1.3.1.9). Catalysed by enoyl-[acyl-carrier protein] reductase II: LBPG_02037.

Compounds on the reference map, across all species
Acetyl-CoA; Malonyl-CoA; Palmitoyl-CoA; Acyl-[acyl-carrier protein]; Acyl-carrier protein; Hexadecanoic acid; Malonate; Long-chain fatty acid; 3-Oxoacyl-[acyl-carrier protein]; trans-2,3-Dehydroacyl-[acyl-carrier protein]; (9Z)-Octadecenoic acid; Oleoyl-[acyl-carrier protein]; Malonyl-[acyl-carrier protein]; (3R)-3-Hydroxyacyl-[acyl-carrier protein]; Octadecanoic acid; Decanoic acid; Dodecanoic acid; Long-chain acyl-CoA; Acetyl-[acyl-carrier protein]; Octadecanoyl-[acyl-carrier protein]; cis-Dec-3-enoyl-[acp]; But-2-enoyl-[acyl-carrier protein]; (3R)-3-Hydroxybutanoyl-[acyl-carrier protein]; (3R)-3-Hydroxydecanoyl-[acyl-carrier protein]; (3R)-3-Hydroxyoctanoyl-[acyl-carrier protein]; (3R)-3-Hydroxypalmitoyl-[acyl-carrier protein]; (3R)-3-Hydroxytetradecanoyl-[acyl-carrier protein]; Dodecanoyl-[acyl-carrier protein]; Acetoacetyl-[acp]; Butyryl-[acp]; 3-Oxohexanoyl-[acp]; (3R)-3-Hydroxyhexanoyl-[acyl-carrier protein]; trans-Hex-2-enoyl-[acp]; Hexanoyl-[acp]; 3-Oxooctanoyl-[acp]; trans-Oct-2-enoyl-[acp]; Octanoyl-[acp]; 3-Oxodecanoyl-[acp]; trans-Dec-2-enoyl-[acp]; Decanoyl-[acp]; 3-Oxododecanoyl-[acp]; (3R)-3-Hydroxydodecanoyl-[acyl-carrier protein]; trans-Dodec-2-enoyl-[acp]; 3-Oxotetradecanoyl-[acp]; trans-Tetradec-2-enoyl-[acp]; Tetradecanoyl-[acp]; 3-Oxohexadecanoyl-[acp]; trans-Hexadec-2-enoyl-[acp]; Hexadecanoyl-[acp]; Octanoic acid; Tetradecanoic acid; (9Z)-Hexadecenoic acid; 3-Oxostearoyl-[acp]; (3R)-3-Hydroxyoctadecanoyl-[acyl-carrier protein]; (2E)-Octadecenoyl-[acp]; Hexadecenoyl-[acyl-carrier protein]; Long-chain acyl-[acyl-carrier protein]; n-7 Unsaturated acyl-[acyl-carrier protein]

Modules complete in this genome
- Fatty acid biosynthesis, initiation (M00082)
- Fatty acid biosynthesis, elongation (M00083)

Related pathways
- Citrate cycle (TCA cycle); Fatty acid degradation; Glycerolipid metabolism; Glycerophospholipid metabolism; Pyruvate metabolism; Lipoic acid metabolism
